# Cardiolipin Biosynthesis CL(18:0/18:2(9Z,12Z)/18:1(9Z)/18:2(9Z,12Z)) (SMP0078417, PW079433)

Organism: Bos taurus
Category: Metabolite Pathway / Metabolic
Propagated by homology from SMP0028219

## Summary
Cardiolipin (CL) is an important component of the inner mitochondrial membrane where it constitutes about 20% of the total lipid composition. It is essential for the optimal function of numerous enzymes that are involved in mitochondrial energy metabolism. (Wikipedia) Cardiolipin biosynthesis occurs mainly in the mitochondria, but there also exists an alternative synthesis route for CDP-diacylglycerol that takes place in the endoplasmic reticulum. This second route may supplement this pathway. All membrane-localized enzymes are coloured dark green in the image. First, dihydroxyacetone phosphate (or glycerone phosphate) from glycolysis is used by the cytosolic enzyme glycerol-3-phosphate dehydrogenase [NAD(+)] to synthesize sn-glycerol 3-phosphate. Second, the mitochondrial outer membrane enzyme glycerol-3-phosphate acyltransferase esterifies an acyl-group to the sn-1 position of sn-glycerol 3-phosphate to form 1-acyl-sn-glycerol 3-phosphate (lysophosphatidic acid or LPA). Third, the enzyme 1-acyl-sn-glycerol-3-phosphate acyltransferase converts LPA into phosphatidic acid (PA or 1,2-diacyl-sn-glycerol 3-phosphate) by esterifying an acyl-group to the sn-2 position of the glycerol backbone. PA is then transferred to the inner mitochondrial membrane to continue cardiolipin synthesis. Fourth, magnesium-dependent phosphatidate cytidylyltransferase catalyzes the conversion of PA into CDP-diacylglycerol. Fifth, CDP-diacylglycerol--glycerol-3-phosphate 3-phosphatidyltransferase synthesizes phosphatidylglycerophosphate (PGP). Sixth, phosphatidylglycerophosphatase and protein-tyrosine phosphatase dephosphorylates PGP to form phosphatidylglycerol (PG). Last, cardiolipin synthase catalyzes the synthesis of cardiolipin by transferring a phosphatidyl group from a second CDP-diacylglycerol to PG. It requires a divalent metal cation cofactor.

## Proteins
Glycerol-3-phosphate dehydrogenase [NAD(+)], cytoplasmic (GPD1, Q5EA88); Phosphatidate cytidylyltransferase 2 (CDS2, A0JNC1); Dihydroxyacetone phosphate acyltransferase (GNPAT, A4IF87); CDP-diacylglycerol--glycerol-3-phosphate 3-phosphatidyltransferase, mitochondrial (PGS1, Q2KJ28); CRLS1 protein (CRLS1, A5PJS7); Protein tyrosine phosphatase, mitochondrial 1 (PTPMT1, Q2NKZ7); 1-acyl-sn-glycerol-3-phosphate acyltransferase delta (AGPAT4, Q5E9R2)

## Metabolites
CDP-DG(18:0/18:2(9Z,12Z)); CDP-DG(18:1(9Z)/18:2(9Z,12Z)); CL(18:0/18:2(9Z,12Z)/18:1(9Z)/18:2(9Z,12Z)); Coenzyme A; Cytidine monophosphate; Cytidine triphosphate; Dihydroxyacetone phosphate; Glycerol 3-phosphate; Hydrogen Ion; LPA(18:0/0:0); Linoleoyl-CoA; NAD; NADH; PA(18:0/18:2(9Z,12Z)); PG(18:0/18:2(9Z,12Z)); PGP(18:0/18:2(9Z,12Z)); Phosphate; Pyrophosphate; Stearoyl-CoA; Water

## Steps
1. NADH + Dihydroxyacetone phosphate + Hydrogen Ion => NAD + Glycerol 3-phosphate; catalysed by Glycerol-3-phosphate dehydrogenase [NAD(+)], cytoplasmic (GPD1)
2. Stearoyl-CoA + Glycerol 3-phosphate => Coenzyme A + LPA(18:0/0:0); catalysed by Dihydroxyacetone phosphate acyltransferase (GNPAT)
3. Linoleoyl-CoA + LPA(18:0/0:0) => Coenzyme A + PA(18:0/18:2(9Z,12Z)); catalysed by 1-acyl-sn-glycerol-3-phosphate acyltransferase delta (AGPAT4)
4. Transport: PA(18:0/18:2(9Z,12Z)) [Mitochondrial Outer Membrane] => PA(18:0/18:2(9Z,12Z)) [Mitochondrial Inner Membrane]
5. Cytidine triphosphate + PA(18:0/18:2(9Z,12Z)) => CDP-DG(18:0/18:2(9Z,12Z)) + Pyrophosphate; catalysed by Phosphatidate cytidylyltransferase 2 (CDS2); EC 2.7.7.41
6. CDP-DG(18:0/18:2(9Z,12Z)) + Glycerol 3-phosphate => Cytidine monophosphate + PGP(18:0/18:2(9Z,12Z)); catalysed by CDP-diacylglycerol--glycerol-3-phosphate 3-phosphatidyltransferase, mitochondrial (PGS1); EC 2.7.8.5
7. Water + PGP(18:0/18:2(9Z,12Z)) => PG(18:0/18:2(9Z,12Z)) + Phosphate; catalysed by Protein tyrosine phosphatase, mitochondrial 1 (PTPMT1)
8. PG(18:0/18:2(9Z,12Z)) + CDP-DG(18:1(9Z)/18:2(9Z,12Z)) => Cytidine monophosphate + CL(18:0/18:2(9Z,12Z)/18:1(9Z)/18:2(9Z,12Z)); catalysed by CRLS1 protein (CRLS1)

## Linked pathways
Glycolysis via Dihydroxyacetone phosphate

## References
PMID 22409430, PMID 16305752, PMID 19393038